sucrose biosynthesis II in Lactobacillus gasseri ATCC 33323 = JCM 1131
Subsystem of Generated by homology with MetaCyc database (JunGeng/Microbiota-D3), a genome-scale metabolic model of Lactobacillus gasseri ATCC 33323 = JCM 1131. It holds 4 reactions and 4 genes.

reaction | equation | compartment | EC | gene rule | PMID
glucokinase;alpha-D-glucopyranose 6-kinase;ATP:D-glucose 6-phosphotransferase;hexokinase | ATP + D-Glucose => ADP + D-glucose-6-phosphate + H+ | system | 2.7.1.1, 2.7.1.2 | LGAS_RS00965 [WP_025012196.1] | -
phosphoglucomutase;alpha-phosphoglucomutase | alpha-D-glucopyranose 1-phosphate <=> D-glucose-6-phosphate | system | 5.4.2.2 | LGAS_RS06475 [WP_003647002.1] | -
phosphohexose isomerase;phosphoglucose isomerase;glucose-6-phosphate isomerase;Glucose-6-phosphate isomerase;glucose 6-phosphate isomerase | D-glucose-6-phosphate <=> beta-D-fructofuranose 6-phosphate | system | 5.3.1.9 | LGAS_RS06175 [WP_003647059.1] | -
UTP-glucose-1-phosphate uridylyltransferase;UTP--glucose-1-phosphate uridylyltransferase;UDP-glucose pyrophosphorylase;UTPmdashglucose-1-phosphate uridylyltransferase;UTP:glucose-1-phosphate uridylyltransferase;UDP-galactose/glucose pyrophosphorylase;UDP-D-glucose pyrophosphorylase | alpha-D-glucopyranose 1-phosphate + H+ + UTP <=> UDP-alpha-D-glucose + diphosphate | system | 2.7.7.64, 2.7.7.9 | galU [WP_003649175.1] | 16829585